acAMD-5_SEED_model (celawson87/reverseEcology): beta-Alanine metabolism
Organism: an organism or community that the file does not name
3 reactions and 3 genes.
The model file names no subsystems; reactions are grouped by the subsystem or pathway that their identifiers have in BiGG, VMH, KEGG or MetaCyc, so a group may be only a fragment of its pathway.

- 3-Oxopropanoate + L-Alanine ⇌ beta-Alanine + Pyruvate in the cytosol_0. L-Alanine:3-oxopropanoate aminotransferase (EC 2.6.1.18), encoded by acAMD-5_CDS_915.
- beta-Alanine + ATP + Pantoate → AMP + PAN + PPi in the cytosol_0. Pantoate beta alanine ligase AMP forming (EC 6.3.2.1), encoded by acAMD-5_CDS_809.
- NAD + CoA + 3-Oxopropanoate ⇌ CO2 + NADH + Acetyl-CoA in the cytosol_0. 3-Oxopropanoate:NAD+ oxidoreductase (decarboxylating, (EC 1.2.1.18), encoded by acAMD-5_CDS_724.

Genes: acAMD-5_CDS_915, acAMD-5_CDS_809, acAMD-5_CDS_724